One subsystem of SRR9221899.asm1 (Gibbons-Lab/2021_microbiome_course_data), a genome-scale metabolic model of an organism or community that the file does not name: 17 reactions and 14 genes.
The model file names no subsystems; reactions are grouped by the subsystem or pathway that their identifiers have in BiGG, VMH, KEGG or MetaCyc, so a group may be only a fragment of its pathway.

1. Acireductone dioxygenase, EC 1.13.11.54
   1,2-Dihydroxy-5-(methylthio)pent-1-en-3-one + O2 -> 4-Methylthio-2-oxobutanoate + Formate + H+  (cytosol)
   Rhea 24504, 24505; KEGG R07364; MetaNetX MNXR95227

2. Methionine transaminase, EC 2.6.1.5, 2.6.1.57
   4-Methylthio-2-oxobutanoate + L-Glutamate <-> 2-Oxoglutarate + H+ + L-Methionine  (cytosol)
   Genes: k79_69_50
   Rhea 25796, 25797; KEGG R07396; MetaNetX MNXR95923

3. Methionine adenosyltransferase, EC 2.5.1.6
   ATP + H2O + L-Methionine -> S-Adenosyl-L-methionine + Phosphate + Diphosphate  (cytosol)
   Genes: k79_20_34 or k79_65_33 or (k79_114_9 and k79_20_34)
   Rhea 21080, 21081; KEGG R00177; MetaNetX MNXR101407

4. Homocysteine S-methyltransferase, EC 2.1.1.10
   S-Adenosyl-L-methionine + L-Homocysteine -> S-Adenosyl-L-homocysteine + H+ + L-Methionine  (cytosol)
   Genes: k79_6_59
   Rhea 21820, 21821; KEGG R00650; MetaNetX MNXR100577

5. S-adenosylhomocysteine nucleosidase, EC 3.2.2.9
   S-Adenosyl-L-homocysteine + H2O -> Adenine + S-Ribosyl-L-homocysteine  (cytosol)
   Genes: k79_91_17
   Rhea 17805, 17806; KEGG R00194; MetaNetX MNXR95625

6. S-ribosylhomocysteine cleavage enzyme, EC 4.4.1.21
   S-Ribosyl-L-homocysteine -> 4,5-dihydroxy-2,3-pentanedione + L-Homocysteine  (cytosol)
   Genes: k79_116_35
   Rhea 17753, 17754; KEGG R01291; MetaNetX MNXR104026

7. 4,5-dihydroxy-2,3-pentanedione cyclization (spontaneous)
   4,5-dihydroxy-2,3-pentanedione -> (2R,4S)-2-methyl-2,4-dihydroxydihydrofuran-3-one  (cytosol)
   Genes: none (spontaneous)
   Rhea 35155, 35156; MetaNetX MNXR97442

8. (2R,4S)-2-methyl-2,3,3,4-tetrahydroxytetrahydrofuran synthesis (spontaneous)
   H2O + (2R,4S)-2-methyl-2,4-dihydroxydihydrofuran-3-one -> (2R,4S)-2-methyl-2,3,3,4-tetrahydroxytetrahydrofuran  (cytosol)
   Genes: none (spontaneous)
   Rhea 35159, 35160; MetaNetX MNXR101756

9. Adenosylhomocysteinase, EC 3.3.1.1
   S-Adenosyl-L-homocysteine + H2O <-> Adenosine + L-Homocysteine  (cytosol)
   Genes: k79_91_17
   Rhea 21708, 21709; KEGG R00192; MetaNetX MNXR95492

10. Cystathionine beta synthase, EC 4.2.1.22
   L-Homocysteine + L-Serine -> L-Cystathionine + H2O  (cytosol)
   Genes: k79_33_43
   Rhea 10112, 10113; KEGG R01290; MetaNetX MNXR97019

11. Cystathionine b-lyase, EC 4.4.1.8
   L-Cystathionine + H2O -> L-Homocysteine + Ammonium + Pyruvate  (cytosol)
   Genes: k79_69_50
   Rhea 13965, 13966; KEGG R01286; MetaNetX MNXR96469

12. Methionine synthase, EC 2.1.1.13
   5-Methyltetrahydrofolate + L-Homocysteine -> H+ + L-Methionine + 5,6,7,8-Tetrahydrofolate  (cytosol)
   Rhea 11172, 11173; KEGG R00946; MetaNetX MNXR101481

13. MS_1
   L-Homocysteine + 5 Methyltetrahydropteroyltri L glutamate C25H36N8O12 <-> Tetrahydropteroyltri L glutamate C24H34N8O12 + L-Methionine  (cytosol)
   Genes: k79_16_13

14. L-methionine-S-oxide reductase, EC 1.8.4.13, 1.8.4.14
   L-Methionine Sulfoxide + Reduced thioredoxin -> H2O + L-Methionine + Oxidized thioredoxin  (cytosol)
   Genes: k79_100_166 or k79_112_24 or k79_20_39 or k79_59_65 or (k79_100_166 and k79_59_65) or (k79_100_166 and k79_76_36) or (k79_112_24 and k79_59_65) or (k79_112_24 and k79_76_36)
   KEGG R02025; MetaNetX MNXR101484

15. L-methionine-R-sulfoxide reductase, EC 1.8.4.14
   L-methionine-R-sulfoxide + Reduced thioredoxin -> H2O + L-Methionine + Oxidized thioredoxin  (cytosol)
   Genes: k79_100_166 or k79_112_24 or k79_20_39 or (k79_100_166 and k79_20_39) or (k79_100_166 and k79_59_65) or (k79_100_166 and k79_76_36) or (k79_112_24 and k79_20_39) or (k79_112_24 and k79_59_65) or (k79_112_24 and k79_76_36)
   KEGG R07608; MetaNetX MNXR138594

16. Homoserine O trans acetylase, EC 2.3.1.31
   Acetyl-CoA + L-Homoserine -> O Acetyl L homoserine + CoA  (cytosol)
   Rhea 13701, 13702; KEGG R01776; MetaNetX MNXR100736

17. O acetylhomoserine  thiol  lyase, EC 2.5.1.49
   O Acetyl L homoserine + Methanethiol -> Acetate + H+ + L-Methionine  (cytosol)
   Genes: k79_33_43
   Rhea 10048, 10049; KEGG R00651; MetaNetX MNXR95634

Subsystem: Methionine Metabolism